A KEGG organism pathway
Organism: Novosphingobium sp. BL-52-GroH (Prokaryotes > Bacteria > Alphaproteobacteria > Novosphingobium)
Derived from the reference map by orthology, which does not show that the pathway is active here.
Only part of this genome's gene assignments is listed here.

## Genes
pnp (ACFFDA_18725): polyribonucleotide nucleotidyltransferase [K00962; EC 2.7.7.8]
ACFFDA_14810: CCA tRNA nucleotidyltransferase [K00970; EC 2.7.7.19]
eno (ACFFDA_13565): enolase 1/2/3 [K01689; EC 4.2.1.11]
rho (ACFFDA_22680): transcription termination factor Rho [K03628]
recQ (ACFFDA_24105): ATP-dependent DNA helicase RecQ [K03654; EC 5.6.2.4]
groL (ACFFDA_08580): chaperonin GroEL [K04077; EC 5.6.1.7]
groL (ACFFDA_23655): chaperonin GroEL [K04077; EC 5.6.1.7]
rnr (ACFFDA_13955): ribonuclease R [K12573; EC 3.1.13.1]
ppk2 (ACFFDA_00925): polyphosphate kinase [K22468; EC 2.7.4.34]
ppk2 (ACFFDA_26315): polyphosphate kinase [K22468; EC 2.7.4.34]

The pathway described above: RNA degradation - Novosphingobium sp. BL-52-GroH
KEGG pathway novb03018
Class: Genetic Information Processing > Folding, sorting and degradation
